filtered-Reactions.tbl (DriesClose/Validation-PaRMMoSaHN): D-sorbitol biosynthesis I
Organism: an organism or community that the file does not name
4 reactions and 1 gene.

1. D-glucose-6-phosphate aldose-ketose-isomerase (rxn00558_c0), EC 5.3.1.9
   D-glucose-6-phosphate ⇌ D-fructose-6-phosphate  (cytosol)
   Genes: BCPNCO_13750

2. beta-D-Glucose 6-phosphate ketol-isomerase (rxn02380_c0), EC 5.3.1.9
   beta-D-Glucose 6-phosphate ⇌ D-fructose-6-phosphate  (cytosol)
   Genes: BCPNCO_13750

3. alpha-D-Glucose 6-phosphate ketol-isomerase (rxn01977_c0), EC 5.3.1.9
   D-glucose-6-phosphate ⇌ beta-D-Glucose 6-phosphate  (cytosol)
   Genes: BCPNCO_13750

4. alpha-D-Glucose 6-phosphate ketol-isomerase (rxn15364_c0), EC 5.3.1.9
   6-O-phosphonato-alpha-D-glucopyranose ⇌ 6-O-phosphonato-beta-D-fructofuranose  (cytosol)
   Genes: BCPNCO_13750